Carbon fixation pathways in prokaryotes - Pseudomonas aeruginosa LES431
KEGG pathway pael00720
Organism: Pseudomonas aeruginosa LES431 (Prokaryotes > Bacteria > other Gammaproteobacteria > Pseudomonas)
Derived from the reference map by orthology, which does not show that the pathway is active here.
Class: Metabolism > Energy metabolism

Carbon fixation is an important pathway for autotrophs living in various environments. Plants and cyanobacteria fix CO2 as organic compounds using solar energy mainly by the reductive pentose phosphate cycle (also called Calvin cycle, Calvin-Benson cycle, or Calvin-Benson-Bassham cycle). There are, at least, five additional carbon fixation pathways known to exist in autotrophic bacteria and archaea, which differ in reducing compounds, energy source, and oxygen sensitivity of enzymes. (i) The reductive citric acid cycle (Arnon-Buchanan cycle) is found in microaerophiles and anaerobes, such as green sulfur bacteria. In one complete turn of this cycle, four molecules of CO2 are fixed by the enzymes that are sensitive to oxygen, resulting in the production of one molecule of oxaloacetate, which is itself an intermediate of the cycle. (ii) The reductive acetyl-CoA pathway (Wood-Ljungdahl pathway) is found in strictly anaerobic bacteria and archaea (Proteobacteria, Planctomycetes, Spirochaetes, and Euryarchaeota), some of which are methane-forming. A bifunctional enzyme, carbon monoxide dehydrogenase/acetyl-CoA synthase, catalyzes the reactions from CO2 to CO and from CO2 to a methyl group, and then to generate acetyl-CoA. (iii) The 3-hydroxypropionate bicycle is found in some green non-sulphur bacteria of the family Chloroflexaceae. In one complete turn of this bicycle, three molecules of bicarbonate are converted into one molecule of pyruvate. In addition, this bicycle provides the secondary benefit of useful intermediates for biosynthesis: acetyl-CoA, glyoxylate, and succinyl-CoA. (iv) The hydroxypropionate-hydroxybutyrate cycle is found in aerobic Crenarchaeota, Acidianus, Metallosphaera, and Sulfolobales. Some of the intermediates and the carboxylation reactions are the same as in the 3-hydroxypropionate bicycle. One complete turn of this cycle generates two molecules of acetyl-CoA, one of which is reutilized in the the cycle and the other is removed for cell material biosynthesis. (v) The dicarboxylate-hydroxybutyrate cycle was named after its intermediates: succinate (a kind of dicarboxylate) and hydroxybutyrate. This cycle has been found only in Ignicoccus hospitals, a strictly anaerobic hyperthermophilic archaea. Recent genome study suggests that this cycle may exist in Desulfurococcales (to which Ignicoccus belongs) and Thermoproteales (a taxon close to the origin of archaea). The first half of the cycle, from acetyl-CoA to succinate-CoA, corresponds to the reductive citric acid cycle and the latter half of the cycle, from succinate-CoA to two molecules of acetyl-CoA, corresponds to the hydroxypropionate-hydroxybutyrate cycle.

## Reactions
  Succinate <=> Fumarate. Quinone + Succinate <=> Hydroquinone + Fumarate (R02164, EC 1.3.5.1). Catalysed by succinate dehydrogenase flavoprotein subunit: sdhA (T223_19155); succinate dehydrogenase iron-sulfur subunit: sdhB (T223_19150); succinate dehydrogenase cytochrome b subunit: T223_19165.
  Fumarate <=> (S)-Malate. (S)-Malate <=> Fumarate + H2O (R01082, EC 4.2.1.2). Catalysed by fumarate hydratase, class I: T223_24065; fumarate hydratase, class II: fumC (T223_22810), T223_24765.
  Pyruvate => Phosphoenolpyruvate. ATP + Pyruvate + H2O <=> AMP + Phosphoenolpyruvate + Orthophosphate (R00199, EC 2.7.9.2). Catalysed by pyruvate, water dikinase: T223_18200.
  Phosphoenolpyruvate => Oxaloacetate. Orthophosphate + Oxaloacetate <=> H2O + Phosphoenolpyruvate + CO2 (R00345, EC 4.1.1.31). Catalysed by phosphoenolpyruvate carboxylase: T223_06385.
  Pyruvate => Oxaloacetate. ATP + Pyruvate + HCO3- <=> ADP + Orthophosphate + Oxaloacetate (R00344, EC 6.4.1.1). Catalysed by pyruvate carboxylase subunit A: T223_29825; pyruvate carboxylase subunit B: T223_29820.

## Modules complete in this genome
  Phosphate acetyltransferase-acetate kinase pathway, acetyl-CoA => acetate (M00579)
